# Sulfur relay system - Staphylococcus aureus subsp. aureus ST228/18341 (MRSA)
KEGG pathway saux04122
Organism: Staphylococcus aureus subsp. aureus ST228/18341 (MRSA) (Prokaryotes > Bacteria > Bacilli > Staphylococcus)
Genes are placed on KEGG's reference pathway by orthology. The organism may not use every step.
Class: Genetic Information Processing > Folding, sorting and degradation

Interactions and regulation (reference wiring, genes placed by orthology)
  SAI6T6_1011770 [iscS]/SAI6T6_1012520 [iscS] activates moeB.

Genes
  SAI6T6_1011770: Iron-sulfur cofactor synthesis protein homolog [K04487; EC 2.8.1.7]
  SAI6T6_1012520: Aminotransferase class V [K04487; EC 2.8.1.7]
  mnmA (SAI6T6_1011760): tRNA-specific=2-thiouridylase MnmA [K00566; EC 2.8.1.13]
  moaA (SAI6T6_1016680): Molybdenum cofactor biosynthesis protein [K03639; EC 4.1.99.22]
  moeB (SAI6T6_1016740): Molybdopterin biosynthesis protein [K21029; EC 2.7.7.80]
  moaC (SAI6T6_1016720): Molybdenum cofactor biosynthesis protein [K03637; EC 4.6.1.17]
